Amino sugar and nucleotide sugar metabolism in Sutterella wadsworthensis 2 (metagenomic species pangenome msp_0280)
Subsystem of Gut microbiome atlas model msp_0280, a genome-scale metabolic model of Sutterella wadsworthensis 2 (metagenomic species pangenome msp_0280). It holds 14 reactions.
The model file names no subsystems; reactions are grouped by the subsystem or pathway that their identifiers have in BiGG, VMH, KEGG or MetaCyc, so a group may be only a fragment of its pathway.

1. Hexosaminidase (rxn00016), EC 3.2.1.52
   H2O + Chitobiose => 2 N-Acetyl-D-glucosamine  (cytosol)

2. Protein-N(pai)-phosphohistidine:sugar N(pai)-phosphotransferase (rxn06883), EC 2.7.1.69
   H+ + N-Acetyl-D-glucosamine + Protein N-pros-phosphohistidine => N-Acetyl-D-glucosamine 6-phosphate + Protein histidine  (cytosol)

3. D-Glucosamine 1-phosphate 1,6-phosphomutase (rxn01485), EC 5.4.2.10, 5.4.2.2
   D-Glucosamine1-phosphate <=> D-Glucosamine phosphate  (cytosol)

4. CTP:N-acylneuraminate cytidylyltransferase (rxn02943), EC 2.7.7.43
   CTP + NeuNGc => PPi + CMP-NeuNGc  (cytosol)

5. N-Acetylneuraminate 9-phosphate pyruvate-lyase (rxn03064), EC 2.5.1.56, 2.5.1.57
   H2O + Phosphoenolpyruvate + N-Acetylmannosamine 6-phosphate => Phosphate + H+ + N-Acetylneuraminate 9-phosphate  (cytosol)

6. Acetyl-CoA:D-glucosamine-1-phosphate N-acetyltransferase (rxn03638), EC 2.3.1.157, 2.3.1.4
   Acetyl-CoA + D-Glucosamine1-phosphate => CoA + H+ + N-Acetyl-D-glucosamine1-phosphate  (cytosol)

7. UTP:N-acetyl-alpha-D-glucosamine-1-phosphate uridylyltransferase (rxn00293), EC 2.7.7.23
   UTP + N-Acetyl-D-glucosamine1-phosphate <=> PPi + UDP-N-acetylglucosamine  (cytosol)

8. Phosphoenolpyruvate:UDP-N-acetyl-D-glucosamine (rxn00461), EC 2.5.1.7
   UDP-N-acetylglucosamine + Phosphoenolpyruvate <=> Phosphate + H+ + UDP-N-acetylglucosamine enolpyruvate  (cytosol)

9. UDP-N-acetylmuramate:NADP+ oxidoreductase (rxn02284), EC 1.1.1.158
   NADH + H+ + UDP-N-acetylglucosamine enolpyruvate => NAD + UDP-MurNAc  (cytosol)

10. UDP-N-acetylmuramate:NADP+ oxidoreductase (rxn02285), EC 1.1.1.158
   NADPH + H+ + UDP-N-acetylglucosamine enolpyruvate => NADP + UDP-MurNAc  (cytosol)

11. N-acetylmuramate 6-phosphate hydrolase (rxn08044), EC 4.2.1.126
   H2O + MurNAc 6-phosphate => D-Lactate + N-Acetyl-D-glucosamine 6-phosphate  (cytosol)

12. CTP:N-acylneuraminate cytidylyltransferase (rxn00827), EC 2.7.7.43
   CTP + Neu5Ac => PPi + CMP-N-acetylneuraminate  (cytosol)

13. N-Acetylneuraminate pyruvate-lyase (pyruvate-phosphorylating) (rxn01316), EC 2.5.1.56, 4.1.3.19
   H2O + Phosphoenolpyruvate + N-Acetyl-D-mannosamine => Phosphate + H+ + Neu5Ac  (cytosol)

14. N-Acetylneuraminate pyruvate-lyase (rxn01322), EC 4.1.3.3
   Neu5Ac <=> Pyruvate + N-Acetyl-D-mannosamine  (cytosol)